One subsystem of Mus musculus (SchroederLabWSU/ecMMU1868-TPS), a genome-scale metabolic model of Mus musculus: 6163 reactions and 291 genes (part 17 of 33).

2630. HMR 9613
   4-Aminobutanoate [extracellular] + Chloride [extracellular] + 2 Sodium [extracellular] => 4-Aminobutanoate [cytoplasm] + Chloride [cytoplasm] + 2 Sodium [cytoplasm]
   Genes: Slc6a11

2631. HMR 9613
   4-Aminobutanoate [extracellular] + Chloride [extracellular] + 2 Sodium [extracellular] => 4-Aminobutanoate [cytoplasm] + Chloride [cytoplasm] + 2 Sodium [cytoplasm]
   Genes: Slc6a1

2632. HMR 9620
   Choline [extracellular] + Chloride [extracellular] + Sodium [extracellular] => Choline [cytoplasm] + Chloride [cytoplasm] + Sodium [cytoplasm]
   Genes: Slc5a7

2633. Choline, sodium cotransport (reversible)
   Choline [cytoplasm] + Sodium [cytoplasm] => Choline [extracellular] + Sodium [extracellular]
   Genes: Slc5a7
   MetaNetX MNXR96707

2634. Choline, sodium cotransport
   Choline [extracellular] + Sodium [extracellular] => Choline [cytoplasm] + Sodium [cytoplasm]
   Genes: Slc5a7
   MetaNetX MNXR96707

2635. Choline uniport (reversible)
   Choline [cytoplasm] => Choline [extracellular]
   Genes: Slc22a2
   Rhea 32751, 32752; MetaNetX MNXR96693

2636. Choline uniport
   Choline [extracellular] => Choline [cytoplasm]
   Genes: Slc22a2
   Rhea 32751, 32752; MetaNetX MNXR96693

2637. Choline uniport (reversible)
   Choline [cytoplasm] => Choline [extracellular]
   Genes: Slc22a5
   Rhea 32751, 32752; MetaNetX MNXR96693

2638. Choline uniport
   Choline [extracellular] => Choline [cytoplasm]
   Genes: Slc22a5
   Rhea 32751, 32752; MetaNetX MNXR96693

2639. K+-Cl- cotransporter (NH4+)
   Chloride [extracellular] + Ammonium [extracellular] => Chloride [cytoplasm] + Ammonium [cytoplasm]
   Genes: Slc12a4
   MetaNetX MNXR100929

2640. K+-Cl- cotransporter (NH4+)
   Chloride [extracellular] + Ammonium [extracellular] => Chloride [cytoplasm] + Ammonium [cytoplasm]
   Genes: Slc12a7
   MetaNetX MNXR100929

2641. K+-Cl- cotransporter (NH4+)
   Chloride [extracellular] + Ammonium [extracellular] => Chloride [cytoplasm] + Ammonium [cytoplasm]
   Genes: Slc12a6
   MetaNetX MNXR100929

2642. Na+-Cl- cotransport
   Chloride [extracellular] + Sodium [extracellular] => Chloride [cytoplasm] + Sodium [cytoplasm]
   Genes: Slc12a3
   MetaNetX MNXR101919

2643. Na+-K+-Cl- cotransport (NH4+)
   2 Chloride [extracellular] + Sodium [extracellular] + Ammonium [extracellular] => 2 Chloride [cytoplasm] + Sodium [cytoplasm] + Ammonium [cytoplasm]
   Genes: Slc12a1
   MetaNetX MNXR101967

2644. Na+-K+-Cl- cotransport (NH4+)
   2 Chloride [extracellular] + Sodium [extracellular] + Ammonium [extracellular] => 2 Chloride [cytoplasm] + Sodium [cytoplasm] + Ammonium [cytoplasm]
   Genes: Slc12a2
   MetaNetX MNXR101967

2645. Transport of taurine into the intestinal cells by beta transport system
   Chloride [extracellular] + 2 Sodium [extracellular] + Taurine [extracellular] => Chloride [cytoplasm] + 2 Sodium [cytoplasm] + Taurine [cytoplasm]
   Genes: Slc6a6
   MetaNetX MNXR104729

2646. Taurine transport
   Taurine [cytoplasm] => Taurine [extracellular]
   MetaNetX MNXR104733

2647. Transport of taurine into the intestinal cells by PAT1
   H+ [extracellular] + Taurine [extracellular] => H+ [cytoplasm] + Taurine [cytoplasm]
   Genes: Slc36a1
   MetaNetX MNXR104731

2648. TAURt4 LPAREN 2 RPAREN r (reversible)
   2 Sodium [cytoplasm] + Taurine [cytoplasm] => 2 Sodium [extracellular] + Taurine [extracellular]
   Genes: Slc6a6
   MetaNetX MNXR104734

2649. TAURt4 LPAREN 2 RPAREN r
   2 Sodium [extracellular] + Taurine [extracellular] => 2 Sodium [cytoplasm] + Taurine [cytoplasm]
   Genes: Slc6a6
   MetaNetX MNXR104734

2650. Neurotransmitter:Sodium Symporter (Nss) Tcdb:2.A.22.3.3
   Chloride [extracellular] + Sodium [extracellular] + Taurine [extracellular] => Chloride [cytoplasm] + Sodium [cytoplasm] + Taurine [cytoplasm]
   Genes: Slc6a6

2651. L-carnitine outward transport (H+ antiport)
   L-Carnitine [cytoplasm] + H+ [extracellular] => L-Carnitine [extracellular] + H+ [cytoplasm]
   Genes: Slc22a4
   MetaNetX MNXR96910

2652. L carnitine reversible transport
   L-Carnitine [extracellular] => L-Carnitine [cytoplasm]
   Genes: Slc22a5
   Rhea 34959, 34960; MetaNetX MNXR96906

2653. L carnitine reversible transport (reversible)
   L-Carnitine [cytoplasm] => L-Carnitine [extracellular]
   Genes: Slc22a5
   Rhea 34959, 34960; MetaNetX MNXR96906

2654. L-carnitine inward transport by Na+ symport
   L-Carnitine [extracellular] + Sodium [extracellular] => L-Carnitine [cytoplasm] + Sodium [cytoplasm]
   Genes: Slc22a5
   MetaNetX MNXR96911

2655. Transport of Hexadecenoate (N-C16:1) via Carnitine Antiport (reversible)
   L-Carnitine [cytoplasm] + Hexadecenoate (N-C16:1) [extracellular] => L-Carnitine [extracellular] + Hexadecenoate (N-C16:1) [cytoplasm]

2656. Transport of Hexadecenoate (N-C16:1) via Carnitine Antiport
   L-Carnitine [extracellular] + Hexadecenoate (N-C16:1) [cytoplasm] => L-Carnitine [cytoplasm] + Hexadecenoate (N-C16:1) [extracellular]

2657. Hexadecenoate  n C161  transport in via uniport
   Hexadecenoate (N-C16:1) [extracellular] => Hexadecenoate (N-C16:1) [cytoplasm]
   Genes: Slc27a2
   MetaNetX MNXR99102

2658. Hexadecenoate  n C161  transport in via uniport (reversible)
   Hexadecenoate (N-C16:1) [cytoplasm] => Hexadecenoate (N-C16:1) [extracellular]
   Genes: Slc27a2
   MetaNetX MNXR99102

2659. ATP-binding Cassette (ABC) TCDB:3.A.1.211.1
   ATP [cytoplasm] + H2O [cytoplasm] + Hexadecenoate (N-C16:1) [cytoplasm] => ADP [cytoplasm] + H+ [cytoplasm] + Hexadecenoate (N-C16:1) [extracellular] + Orthophosphate [cytoplasm]
   Genes: Abca1
   MetaNetX MNXR105495

2660. HMR 6989
   Iodide [extracellular] + Sodium [extracellular] => Iodide [cytoplasm] + Sodium [cytoplasm]
   Genes: Slc5a5

2661. Iodide uniport (reversible)
   Iodide [cytoplasm] => Iodide [extracellular]
   Genes: Slc5a8
   MetaNetX MNXR124437

2662. Iodide uniport
   Iodide [extracellular] => Iodide [cytoplasm]
   Genes: Slc5a8
   MetaNetX MNXR124437

2663. Na+ / iodide cotransport (reversible)
   Iodide [cytoplasm] + 2 Sodium [cytoplasm] => Iodide [extracellular] + 2 Sodium [extracellular]
   Genes: Slc5a5
   MetaNetX MNXR124830

2664. Na+ / iodide cotransport
   Iodide [extracellular] + 2 Sodium [extracellular] => Iodide [cytoplasm] + 2 Sodium [cytoplasm]
   Genes: Slc5a5
   MetaNetX MNXR124830

2665. Amino acid transporter ATB0+ Facilitated diffusion (reversible)
   Beta-Alanine [extracellular] => Beta-Alanine [cytoplasm]
   MetaNetX MNXR95682

2666. Y+LAT2 Utilized transport
   L-Arginine [cytoplasm] + L-Asparagine [extracellular] + Sodium [extracellular] => L-Arginine [extracellular] + L-Asparagine [cytoplasm] + Sodium [cytoplasm]
   Genes: Slc7a6
   MetaNetX MNXR105879

2667. Major Facilitator(MFS) TCDB:2.A.1.44.1
   L-Asparagine [extracellular] => L-Asparagine [cytoplasm]
   Genes: Slc43a1
   MetaNetX MNXR96069

2668. Putrescine excretion  cytosol to extracellular (reversible)
   Putrescine [extracellular] => Putrescine [cytoplasm]
   MetaNetX MNXR103339

2669. Putrescine excretion  cytosol to extracellular
   Putrescine [cytoplasm] => Putrescine [extracellular]
   MetaNetX MNXR103339

2670. Transport of 5Alpha-Androstane-3, 17-Dione, Extracellular
   5Alpha-Androstane-3,17-Dione [cytoplasm] + ATP [cytoplasm] + H2O [cytoplasm] => ADP [cytoplasm] + 5Alpha-Androstane-3,17-Dione [extracellular] + H+ [cytoplasm] + Orthophosphate [cytoplasm]
   Genes: Abcb1b

2671. Transport of Androst-4-Ene-3, 17-Dione, Extracellular
   Androst-4-Ene-3,17-Dione [cytoplasm] + ATP [cytoplasm] + H2O [cytoplasm] => ADP [cytoplasm] + Androst-4-Ene-3,17-Dione [extracellular] + H+ [cytoplasm] + Orthophosphate [cytoplasm]
   Genes: Abcb1b

2672. Glucuronidated compound transport
   Androsterone 3-Glucosiduronic Acid [cytoplasm] + ATP [cytoplasm] + H2O [cytoplasm] => ADP [cytoplasm] + Androsterone 3-Glucosiduronic Acid [extracellular] + H+ [cytoplasm] + Orthophosphate [cytoplasm]
   Genes: Abcc1
   MetaNetX MNXR95836

2673. Aquacob(III)alamin uptake
   Aquacob(III)Alamin [extracellular] => Aquacob(III)Alamin [cytoplasm]
   MetaNetX MNXR95905

2674. Transport of L-Arginosuccinic Acid
   L-Arginosuccinic Acid [cytoplasm] => L-Arginosuccinic Acid [extracellular]

2675. Alpha-tocotrienol (Vit. E) transport
   Alpha-Tocotrienol [extracellular] => Alpha-Tocotrienol [cytoplasm]
   MetaNetX MNXR96147

2676. Beta-Tocopherol (Vit. E) transport
   Beta-Tocopherol [extracellular] => Beta-Tocopherol [cytoplasm]
   MetaNetX MNXR96355

2677. Transport of 5Alpha-Pregnane-3, 20-Dione, Extracellular
   5Alpha-Pregnane-3,20-Dione [cytoplasm] + ATP [cytoplasm] + H2O [cytoplasm] => 5Alpha-Pregnane-3,20-Dione [extracellular] + ADP [cytoplasm] + H+ [cytoplasm] + Orthophosphate [cytoplasm]
   Genes: Abcb1b

2678. Transport of 2-Hydroxyestrone, Extracellular
   2-Hydroxyestrone [cytoplasm] + ATP [cytoplasm] + H2O [cytoplasm] => 2-Hydroxyestrone [extracellular] + ADP [cytoplasm] + H+ [cytoplasm] + Orthophosphate [cytoplasm]

2679. Transport of 2-Methoxyestrone, Extracellular
   2-Methoxyestrone [cytoplasm] + ATP [cytoplasm] + H2O [cytoplasm] => 2-Methoxyestrone [extracellular] + ADP [cytoplasm] + H+ [cytoplasm] + Orthophosphate [cytoplasm]
   Genes: Abcb1b

2680. Transport of 2-Hydroxyestradiol-17Beta, Extracellular
   2-Hydroxyestradiol [cytoplasm] + ATP [cytoplasm] + H2O [cytoplasm] => 2-Hydroxyestradiol [extracellular] + ADP [cytoplasm] + H+ [cytoplasm] + Orthophosphate [cytoplasm]
   Genes: Abcb1b

2681. Transport of 2-Methoxyestradiol-17Beta, Extracellular
   2-Methoxyestradiol-17Beta [cytoplasm] + ATP [cytoplasm] + H2O [cytoplasm] => 2-Methoxyestradiol-17Beta [extracellular] + ADP [cytoplasm] + H+ [cytoplasm] + Orthophosphate [cytoplasm]
   Genes: Abcb1b

2682. CAMP transport (ATP-dependent)
   ATP [cytoplasm] + 3,5-Cyclic Adenosine Monophosphate [cytoplasm] + H2O [cytoplasm] => ADP [cytoplasm] + 3,5-Cyclic Adenosine Monophosphate [extracellular] + H+ [cytoplasm] + Orthophosphate [cytoplasm]
   Genes: Abcc4
   MetaNetX MNXR96448

2683. CAMP transport (ATP-dependent)
   ATP [cytoplasm] + 3,5-Cyclic Adenosine Monophosphate [cytoplasm] + H2O [cytoplasm] => ADP [cytoplasm] + 3,5-Cyclic Adenosine Monophosphate [extracellular] + H+ [cytoplasm] + Orthophosphate [cytoplasm]
   Genes: Abcc5
   MetaNetX MNXR96448

2684. Transport of 17Alpha-Hydroxypregnenolone Sulfate, Extracellular
   17Alpha-Hydroxypregnenolone Sulfate [cytoplasm] + ATP [cytoplasm] + H2O [cytoplasm] => 17Alpha-Hydroxypregnenolone Sulfate [extracellular] + ADP [cytoplasm] + H+ [cytoplasm] + Orthophosphate [cytoplasm]
   Genes: Abcb1b

2685. Transport (ATP-Dependent) into Extracellular Space
   11-Dehydrothromboxane B2 [cytoplasm] + ATP [cytoplasm] + H2O [cytoplasm] => 11-Dehydrothromboxane B2 [extracellular] + ADP [cytoplasm] + H+ [cytoplasm] + Orthophosphate [cytoplasm]
   Genes: Abcc4

2686. Transport (ATP-Dependent) into Extracellular Space
   11-Dehydrothromboxane B2 [cytoplasm] + ATP [cytoplasm] + H2O [cytoplasm] => 11-Dehydrothromboxane B2 [extracellular] + ADP [cytoplasm] + H+ [cytoplasm] + Orthophosphate [cytoplasm]
   Genes: Abcc1

2687. Transport (ATP-Dependent) into Extracellular Space
   4-Hydroxy-2-Nonenal [cytoplasm] + ATP [cytoplasm] + H2O [cytoplasm] => 4-Hydroxy-2-Nonenal [extracellular] + ADP [cytoplasm] + H+ [cytoplasm] + Orthophosphate [cytoplasm]
   Genes: Abcc1

2688. Transport (ATP-Dependent) into Extracellular Space
   9,10-Hydroxyoctadec-12(Z)-Enoate [cytoplasm] + ATP [cytoplasm] + H2O [cytoplasm] => 9,10-Hydroxyoctadec-12(Z)-Enoate [extracellular] + ADP [cytoplasm] + H+ [cytoplasm] + Orthophosphate [cytoplasm]

2689. Transport (ATP-Dependent) into Extracellular Space
   12,13-Hydroxyoctadec-9(Z)-Enoate [cytoplasm] + ATP [cytoplasm] + H2O [cytoplasm] => 12,13-Hydroxyoctadec-9(Z)-Enoate [extracellular] + ADP [cytoplasm] + H+ [cytoplasm] + Orthophosphate [cytoplasm]

2690. Transport of 5Alpha-Androstane-3Alpha, 17Beta-Diol, Extracellular
   5Alpha-Androstane-3Alpha,17Beta-Diol [cytoplasm] + ATP [cytoplasm] + H2O [cytoplasm] => 5Alpha-Androstane-3Alpha,17Beta-Diol [extracellular] + ADP [cytoplasm] + H+ [cytoplasm] + Orthophosphate [cytoplasm]
   Genes: Abcb1b

2691. Transport of Allopregnanolone, Extracellular
   Allopregnanolone [cytoplasm] + ATP [cytoplasm] + H2O [cytoplasm] => Allopregnanolone [extracellular] + ADP [cytoplasm] + H+ [cytoplasm] + Orthophosphate [cytoplasm]
   Genes: Abcb1b

2692. Transport of 6-Trans-Leukotriene B4, Active Transport
   6-Trans-Leukotriene B4 (5S,12R-Dihydroxy-6E,8E,10E,14Z-Eicosatetraenoic Acid) [cytoplasm] + ATP [cytoplasm] + H2O [cytoplasm] => 6-Trans-Leukotriene B4 (5S,12R-Dihydroxy-6E,8E,10E,14Z-Eicosatetraenoic Acid) [extracellular] + ADP [cytoplasm] + H+ [cytoplasm] + Orthophosphate [cytoplasm]

2693. Transport (ATP-Dependent) into Extracellular Space
   15-Deoxy-Prostaglandin J2 [cytoplasm] + ATP [cytoplasm] + H2O [cytoplasm] => 15-Deoxy-Prostaglandin J2 [extracellular] + ADP [cytoplasm] + H+ [cytoplasm] + Orthophosphate [cytoplasm]
   Genes: Abcc4

2694. Transport (ATP-Dependent) into Extracellular Space
   15-Deoxy-Prostaglandin J2 [cytoplasm] + ATP [cytoplasm] + H2O [cytoplasm] => 15-Deoxy-Prostaglandin J2 [extracellular] + ADP [cytoplasm] + H+ [cytoplasm] + Orthophosphate [cytoplasm]
   Genes: Abcc1

2695. Transport of 5-S-Glutathionyl-Dopamine
   5-S-Glutathionyl-Dopamine [cytoplasm] + ATP [cytoplasm] + H2O [cytoplasm] => 5-S-Glutathionyl-Dopamine [extracellular] + ADP [cytoplasm] + H+ [cytoplasm] + Orthophosphate [cytoplasm]
   Genes: Ralbp1

2696. Transport of 5-S-Glutathionyl-Dopamine
   5-S-Glutathionyl-Dopamine [cytoplasm] + ATP [cytoplasm] + H2O [cytoplasm] => 5-S-Glutathionyl-Dopamine [extracellular] + ADP [cytoplasm] + H+ [cytoplasm] + Orthophosphate [cytoplasm]
   Genes: Abcc1

2697. Transport of 5-S-Glutathionyl-L-Dopa
   5-S-Glutathionyl-L-Dopa [cytoplasm] + ATP [cytoplasm] + H2O [cytoplasm] => 5-S-Glutathionyl-L-Dopa [extracellular] + ADP [cytoplasm] + H+ [cytoplasm] + Orthophosphate [cytoplasm]
   Genes: Ralbp1

2698. Transport of 5-S-Glutathionyl-L-Dopa
   5-S-Glutathionyl-L-Dopa [cytoplasm] + ATP [cytoplasm] + H2O [cytoplasm] => 5-S-Glutathionyl-L-Dopa [extracellular] + ADP [cytoplasm] + H+ [cytoplasm] + Orthophosphate [cytoplasm]
   Genes: Abcc1

2699. Transport of 21-Hydroxyallopregnanolone, Extracellular
   21-Hydroxyallopregnanolone [cytoplasm] + ATP [cytoplasm] + H2O [cytoplasm] => 21-Hydroxyallopregnanolone [extracellular] + ADP [cytoplasm] + H+ [cytoplasm] + Orthophosphate [cytoplasm]
   Genes: Abcb1b

2700. Transport of 5, 12, 20-Trihete, Active Transport
   5,12,20-Trihete [cytoplasm] + ATP [cytoplasm] + H2O [cytoplasm] => 5,12,20-Trihete [extracellular] + ADP [cytoplasm] + H+ [cytoplasm] + Orthophosphate [cytoplasm]

2701. Transport of 15(R)-HEPE, Extracellular Space, Active Transport
   15R-Hydroxy-5Z,8Z,11Z,13E,17Z-Eicosapentaenoic Acid [cytoplasm] + ATP [cytoplasm] + H2O [cytoplasm] => 15R-Hydroxy-5Z,8Z,11Z,13E,17Z-Eicosapentaenoic Acid [extracellular] + ADP [cytoplasm] + H+ [cytoplasm] + Orthophosphate [cytoplasm]

2702. Transport of Leukotriene B5, Active Transport
   Leukotriene B5 [cytoplasm] + ATP [cytoplasm] + H2O [cytoplasm] => Leukotriene B5 [extracellular] + ADP [cytoplasm] + H+ [cytoplasm] + Orthophosphate [cytoplasm]

2703. Transport (ATP-Dependent) into Extracellular Space
   (+-)-5-Hydroxy-6E,8Z,11Z,14Z,17Z-Eicosapentaenoic Acid [cytoplasm] + ATP [cytoplasm] + H2O [cytoplasm] => (+-)-5-Hydroxy-6E,8Z,11Z,14Z,17Z-Eicosapentaenoic Acid [extracellular] + ADP [cytoplasm] + H+ [cytoplasm] + Orthophosphate [cytoplasm]
   Genes: Abcc4

2704. Transport (ATP-Dependent) into Extracellular Space
   (+-)-5-Hydroxy-6E,8Z,11Z,14Z,17Z-Eicosapentaenoic Acid [cytoplasm] + ATP [cytoplasm] + H2O [cytoplasm] => (+-)-5-Hydroxy-6E,8Z,11Z,14Z,17Z-Eicosapentaenoic Acid [extracellular] + ADP [cytoplasm] + H+ [cytoplasm] + Orthophosphate [cytoplasm]
   Genes: Abcc1

2705. Transport (ATP-Dependent) into Extracellular Space
   18R-Hydroxy-5Z,8Z,11Z,14Z,16E-Eicosapentaenoic Acid [cytoplasm] + ATP [cytoplasm] + H2O [cytoplasm] => 18R-Hydroxy-5Z,8Z,11Z,14Z,16E-Eicosapentaenoic Acid [extracellular] + ADP [cytoplasm] + H+ [cytoplasm] + Orthophosphate [cytoplasm]
   Genes: Abcc4

2706. Transport (ATP-Dependent) into Extracellular Space
   18R-Hydroxy-5Z,8Z,11Z,14Z,16E-Eicosapentaenoic Acid [cytoplasm] + ATP [cytoplasm] + H2O [cytoplasm] => 18R-Hydroxy-5Z,8Z,11Z,14Z,16E-Eicosapentaenoic Acid [extracellular] + ADP [cytoplasm] + H+ [cytoplasm] + Orthophosphate [cytoplasm]
   Genes: Abcc1

2707. Transport (ATP-Dependent) into Extracellular Space
   5,15-Dihydroxyeicosatetraenoic Acid [cytoplasm] + ATP [cytoplasm] + H2O [cytoplasm] => 5,15-Dihydroxyeicosatetraenoic Acid [extracellular] + ADP [cytoplasm] + H+ [cytoplasm] + Orthophosphate [cytoplasm]
   Genes: Abcc4

2708. Transport (ATP-Dependent) into Extracellular Space
   5,15-Dihydroxyeicosatetraenoic Acid [cytoplasm] + ATP [cytoplasm] + H2O [cytoplasm] => 5,15-Dihydroxyeicosatetraenoic Acid [extracellular] + ADP [cytoplasm] + H+ [cytoplasm] + Orthophosphate [cytoplasm]
   Genes: Abcc1

2709. Cys-Gly transport in via proton symport
   L-Cysteinylglycine [extracellular] + 2 H+ [extracellular] => L-Cysteinylglycine [cytoplasm] + 2 H+ [cytoplasm]
   Genes: Slc15a2
   MetaNetX MNXR96657

2710. CGMP transport (ATP-dependent)
   3,5-Cyclic Guanosine Monophosphate [cytoplasm] + ATP [cytoplasm] + H2O [cytoplasm] => 3,5-Cyclic Guanosine Monophosphate [extracellular] + ADP [cytoplasm] + H+ [cytoplasm] + Orthophosphate [cytoplasm]
   Genes: Abcc4
   MetaNetX MNXR96659

2711. CGMP transport (ATP-dependent)
   3,5-Cyclic Guanosine Monophosphate [cytoplasm] + ATP [cytoplasm] + H2O [cytoplasm] => 3,5-Cyclic Guanosine Monophosphate [extracellular] + ADP [cytoplasm] + H+ [cytoplasm] + Orthophosphate [cytoplasm]
   Genes: Abcc5
   MetaNetX MNXR96659

2712. Transport of Cholesterol Sulfate, Extracellular Space, within Lipoproteins
   Cholesterol Sulfate [cytoplasm] => Cholesterol Sulfate [extracellular]

2713. CO2 transporter via diffusion
   CO2 [extracellular] => CO2 [cytoplasm]
   MetaNetX MNXR96810

2714. CO2 transporter via diffusion (reversible)
   CO2 [cytoplasm] => CO2 [extracellular]
   MetaNetX MNXR96810

2715. Core4 (Mucin O-Glycan) Export
   Core 4 [Golgi] => Core 4 [extracellular]

2716. Core5 (Mucin O-Glycan) Export
   Core 5 [Golgi] => Core 5 [extracellular]

2717. HMR 9660 (reversible)
   Core 5 [extracellular] => Core 5 [cytoplasm]

2718. HMR 9660
   Core 5 [cytoplasm] => Core 5 [extracellular]

2719. Core7 (Mucin O-Glycan) Export
   Core 7 [Golgi] => Core 7 [extracellular]

2720. HMR 9661 (reversible)
   Core 7 [extracellular] => Core 7 [cytoplasm]

2721. HMR 9661
   Core 7 [cytoplasm] => Core 7 [extracellular]

2722. Core8 (Mucin O-Glycan) Export
   Core 8 [Golgi] => Core 8 [extracellular]

2723. HMR 9662 (reversible)
   Core 8 [extracellular] => Core 8 [cytoplasm]

2724. HMR 9662
   Core 8 [cytoplasm] => Core 8 [extracellular]

2725. Chondroitin sulfate A transport, golgi to extracellular
   Chondroitin Sulfate A (GalNac4S-Glca) Proteoglycan [Golgi] => Chondroitin Sulfate A (GalNac4S-Glca) Proteoglycan [extracellular]
   MetaNetX MNXR96930

2726. Chondroitin sulfate B transport, golgi to extracellular
   Chondroitin Sulfate B / Dermatan Sulfate (Idoa2S-GalNac4S) Proteoglycan [Golgi] => Chondroitin Sulfate B / Dermatan Sulfate (Idoa2S-GalNac4S) Proteoglycan [extracellular]
   MetaNetX MNXR96931

2727. Chondroitin sulfate C transport, golgi to extracellular
   Chondroitin Sulfate C (GalNac6S-Glca) Proteoglycan [Golgi] => Chondroitin Sulfate C (GalNac6S-Glca) Proteoglycan [extracellular]
   MetaNetX MNXR96932

2728. Chondroitin sulfate D transport, golgi to extracellular
   Chondroitin Sulfate D (GlcNac6S-Glca2S) Proteoglycan [Golgi] => Chondroitin Sulfate D (GlcNac6S-Glca2S) Proteoglycan [extracellular]
   MetaNetX MNXR96933

2729. Chondroitin sulfate E transport, golgi to extracellular
   Chondroitin Sulfate E (GalNac4,6Dis-Glca) Proteoglycan [Golgi] => Chondroitin Sulfate E (GalNac4,6Dis-Glca) Proteoglycan [extracellular]
   MetaNetX MNXR96934

2730. Transport of q10
   Ubiquinone-10 [extracellular] => Ubiquinone-10 [cytoplasm]
   MetaNetX MNXR97066

2731. Transport of q10 (reversible)
   Ubiquinone-10 [cytoplasm] => Ubiquinone-10 [extracellular]
   MetaNetX MNXR97066

2732. Transport of 3Beta-Hydroxyandrost-5-En-17-One
   ATP [cytoplasm] + 3Beta-Hydroxyandrost-5-En-17-One [cytoplasm] + H2O [cytoplasm] => ADP [cytoplasm] + 3Beta-Hydroxyandrost-5-En-17-One [extracellular] + H+ [cytoplasm] + Orthophosphate [cytoplasm]

2733. Extracellular Transport of Digalactosylceramidesulfate, Active Transport
   ATP [cytoplasm] + Digalactosylceramidesulfate [cytoplasm] + H2O [cytoplasm] => ADP [cytoplasm] + Digalactosylceramidesulfate [extracellular] + H+ [cytoplasm] + Orthophosphate [cytoplasm]
   Genes: Abcb1b

2734. Extracellular Transport of Digalactosylceramidesulfate, Active Transport
   ATP [cytoplasm] + Digalactosylceramidesulfate [cytoplasm] + H2O [cytoplasm] => ADP [cytoplasm] + Digalactosylceramidesulfate [extracellular] + H+ [cytoplasm] + Orthophosphate [cytoplasm]
   Genes: Abcc1

2735. Transport of Digalactosylceramidesulfate
   Digalactosylceramidesulfate [cytoplasm] => Digalactosylceramidesulfate [extracellular]
   MetaNetX MNXR97459

2736. Dopamine 3-O-Glucuronide Transport
   ATP [cytoplasm] + Dopamine-3-O-Glucuronide [cytoplasm] + H2O [cytoplasm] => ADP [cytoplasm] + Dopamine-3-O-Glucuronide [extracellular] + H+ [cytoplasm] + Orthophosphate [cytoplasm]
   Genes: Abcc1

2737. Dopamine 4-O-Glucuronide Transport
   ATP [cytoplasm] + Dopamine-4-O-Glucuronide [cytoplasm] + H2O [cytoplasm] => ADP [cytoplasm] + Dopamine-4-O-Glucuronide [extracellular] + H+ [cytoplasm] + Orthophosphate [cytoplasm]
   Genes: Abcc1

2738. Dopamine 4-0-Sulfate Transport (Diffusion)
   Dopamine 4-O-Sulphate [cytoplasm] => Dopamine 4-O-Sulphate [extracellular]

2739. Dopamine 3-0-sulfate transport (diffusion)
   Dopamine 3-O-Sulfate [cytoplasm] => Dopamine 3-O-Sulfate [extracellular]
   MetaNetX MNXR97754

2740. Transport of Desmosterol, Extracellular Space, within Lipoproteins
   Desmosterol [cytoplasm] => Desmosterol [extracellular]

2741. Dst Antigen (Mucin O-Glycan) Export
   Disialyl-T Antigen [Golgi] => Disialyl-T Antigen [extracellular]

2742. HMR 7173 (reversible)
   Disialyl-T Antigen [extracellular] => Disialyl-T Antigen [cytoplasm]

2743. HMR 7173
   Disialyl-T Antigen [cytoplasm] => Disialyl-T Antigen [extracellular]

2744. D-3-amino-isobutyrate transport
   D-3-Amino-Isobutanoate [cytoplasm] => D-3-Amino-Isobutanoate [extracellular]
   MetaNetX MNXR94852

2745. Transport of 16Alpha-Hydroxydehydroepiandrosterone, Extracellular
   ATP [cytoplasm] + 16Alpha-Hydroxydehydroepiandrosterone [cytoplasm] + H2O [cytoplasm] => ADP [cytoplasm] + 16Alpha-Hydroxydehydroepiandrosterone [extracellular] + H+ [cytoplasm] + Orthophosphate [cytoplasm]
   Genes: Abcb1b

2746. Transport of Trans, Cis, Cis-2, 11, 14-Eicosatrienoic Acid
   ATP [cytoplasm] + Trans,Cis,Cis-2,11,14-Eicosatrienoic Acid [cytoplasm] + H2O [cytoplasm] => ADP [cytoplasm] + Trans,Cis,Cis-2,11,14-Eicosatrienoic Acid [extracellular] + H+ [cytoplasm] + Orthophosphate [cytoplasm]

2747. Glucuronidated compound transport
   ATP [cytoplasm] + 16-Glucuronide-Estriol [cytoplasm] + H2O [cytoplasm] => ADP [cytoplasm] + 16-Glucuronide-Estriol [extracellular] + H+ [cytoplasm] + Orthophosphate [cytoplasm]
   Genes: Abcc1
   MetaNetX MNXR97956

2748. ABC transporter
   ATP [cytoplasm] + Estrone 3-Glucosiduronic Acid [cytoplasm] + H2O [cytoplasm] => ADP [cytoplasm] + Estrone 3-Glucosiduronic Acid [extracellular] + H+ [cytoplasm] + Orthophosphate [cytoplasm]
   Genes: Abcc3
   MetaNetX MNXR97959

2749. Transport of Estrone, Extracellular
   ATP [cytoplasm] + Estrone [cytoplasm] + H2O [cytoplasm] => ADP [cytoplasm] + Estrone [extracellular] + H+ [cytoplasm] + Orthophosphate [cytoplasm]

2750. Transport of Ethylmalonic Acid
   Ethylmalonic Acid [cytoplasm] => Ethylmalonic Acid [extracellular]

2751. Uptake of food iron by DMT1 transporter
   Iron (Fe2+) [extracellular] + H+ [extracellular] => Iron (Fe2+) [cytoplasm] + H+ [cytoplasm]
   Genes: Slc11a2
   Rhea 29579, 29580; MetaNetX MNXR99501

2752. Iron  II  transport
   Iron (Fe2+) [extracellular] => Iron (Fe2+) [cytoplasm]
   Rhea 28486, 28487; MetaNetX MNXR99505

2753. Ferric iron uptake, plasma membrane
   Iron (Fe3+) [cytoplasm] => Iron (Fe3+) [extracellular]
   Genes: Slc40a1
   Rhea 34971, 34972; MetaNetX MNXR99522

2754. Ganglioside Ga1 (Asialo Gm1) Endocytosis
   Gibberellin A1 [extracellular] => Gibberellin A1 [lysosome]

2755. Ganglioside Gd3 Endocytosis
   Gd3 [extracellular] => Gd3 [Golgi]

2756. Ganglioside Gd3 Endocytosis
   Gd3 [extracellular] => Gd3 [lysosome]

2757. Glucose transport via membrane vesicle
   D-Glucose [endoplasmic_reticulum] => D-Glucose [extracellular]
   MetaNetX MNXR100188

2758. Transport of D-glucose from extracellular space to cytosol of mucosal cells in small intestine
   ATP [cytoplasm] + D-Glucose [extracellular] + H2O [cytoplasm] + 2 Sodium [extracellular] => ADP [cytoplasm] + D-Glucose [cytoplasm] + H+ [cytoplasm] + 2 Sodium [cytoplasm] + Orthophosphate [cytoplasm]
   Genes: Slc5a1
   MetaNetX MNXR100225

2759. Glucose transport  uniport (reversible)
   D-Glucose [cytoplasm] => D-Glucose [extracellular]
   Genes: Slc2a4
   MetaNetX MNXR100188

2760. Glucose transport  uniport
   D-Glucose [extracellular] => D-Glucose [cytoplasm]
   Genes: Slc2a4
   MetaNetX MNXR100188

2761. Glucose transport  uniport (reversible)
   D-Glucose [cytoplasm] => D-Glucose [extracellular]
   Genes: Slc2a10
   MetaNetX MNXR100188

2762. Glucose transport  uniport
   D-Glucose [extracellular] => D-Glucose [cytoplasm]
   Genes: Slc2a10
   MetaNetX MNXR100188

2763. Glucose transport  uniport (reversible)
   D-Glucose [cytoplasm] => D-Glucose [extracellular]
   Genes: Slc2a9
   MetaNetX MNXR100188

2764. Glucose transport  uniport
   D-Glucose [extracellular] => D-Glucose [cytoplasm]
   Genes: Slc2a9
   MetaNetX MNXR100188

2765. Glucose transport  uniport (reversible)
   D-Glucose [cytoplasm] => D-Glucose [extracellular]
   Genes: Slc2a12
   MetaNetX MNXR100188

2766. Glucose transport  uniport
   D-Glucose [extracellular] => D-Glucose [cytoplasm]
   Genes: Slc2a12
   MetaNetX MNXR100188

2767. Glucose transport  uniport (reversible)
   D-Glucose [cytoplasm] => D-Glucose [extracellular]
   Genes: Slc2a1
   MetaNetX MNXR100188

2768. Glucose transport  uniport
   D-Glucose [extracellular] => D-Glucose [cytoplasm]
   Genes: Slc2a1
   MetaNetX MNXR100188

2769. Glucose transport  uniport (reversible)
   D-Glucose [cytoplasm] => D-Glucose [extracellular]
   Genes: Slc2a6
   MetaNetX MNXR100188

2770. Glucose transport  uniport
   D-Glucose [extracellular] => D-Glucose [cytoplasm]
   Genes: Slc2a6
   MetaNetX MNXR100188

2771. Glucose transport  uniport (reversible)
   D-Glucose [cytoplasm] => D-Glucose [extracellular]
   Genes: Slc2a8
   MetaNetX MNXR100188

2772. Glucose transport  uniport
   D-Glucose [extracellular] => D-Glucose [cytoplasm]
   Genes: Slc2a8
   MetaNetX MNXR100188

2773. Glucose transport  uniport (reversible)
   D-Glucose [cytoplasm] => D-Glucose [extracellular]
   Genes: Slc2a2
   MetaNetX MNXR100188

2774. Glucose transport  uniport
   D-Glucose [extracellular] => D-Glucose [cytoplasm]
   Genes: Slc2a2
   MetaNetX MNXR100188

2775. Glucose transport  uniport (reversible)
   D-Glucose [cytoplasm] => D-Glucose [extracellular]
   Genes: Slc2a7
   MetaNetX MNXR100188

2776. Glucose transport  uniport
   D-Glucose [extracellular] => D-Glucose [cytoplasm]
   Genes: Slc2a7
   MetaNetX MNXR100188

2777. Glucose transport  uniport (reversible)
   D-Glucose [cytoplasm] => D-Glucose [extracellular]
   Genes: Slc2a3
   MetaNetX MNXR100188

2778. Glucose transport  uniport
   D-Glucose [extracellular] => D-Glucose [cytoplasm]
   Genes: Slc2a3
   MetaNetX MNXR100188

2779. D-glucose transport in via proton symport (reversible)
   D-Glucose [cytoplasm] + 2 H+ [cytoplasm] => D-Glucose [extracellular] + 2 H+ [extracellular]
   Genes: Slc5a1
   MetaNetX MNXR100239

2780. D-glucose transport in via proton symport
   D-Glucose [extracellular] + 2 H+ [extracellular] => D-Glucose [cytoplasm] + 2 H+ [cytoplasm]
   Genes: Slc5a1
   MetaNetX MNXR100239

2781. Glucose transport via sodium symport (reversible)
   D-Glucose [cytoplasm] + Sodium [cytoplasm] => D-Glucose [extracellular] + Sodium [extracellular]
   Genes: Slc5a11
   MetaNetX MNXR100240

2782. Glucose transport via sodium symport
   D-Glucose [extracellular] + 2 Sodium [extracellular] => D-Glucose [cytoplasm] + 2 Sodium [cytoplasm]
   Genes: Slc5a1
   MetaNetX MNXR100241

2783. Glucose transport via sodium symport (reversible)
   D-Glucose [cytoplasm] + Sodium [cytoplasm] => D-Glucose [extracellular] + Sodium [extracellular]
   Genes: Slc5a3
   MetaNetX MNXR100240

2784. Glucose transport via sodium symport
   D-Glucose [extracellular] + Sodium [extracellular] => D-Glucose [cytoplasm] + Sodium [cytoplasm]
   Genes: Slc5a11
   MetaNetX MNXR100240

2785. Glucose transport via sodium symport (reversible)
   D-Glucose [cytoplasm] + Sodium [cytoplasm] => D-Glucose [extracellular] + Sodium [extracellular]
   Genes: Slc5a2
   MetaNetX MNXR100240

2786. Glucose transport via sodium symport
   D-Glucose [extracellular] + Sodium [extracellular] => D-Glucose [cytoplasm] + Sodium [cytoplasm]
   Genes: Slc5a3
   MetaNetX MNXR100240

2787. Glucose transport via sodium symport (reversible)
   D-Glucose [cytoplasm] + Sodium [cytoplasm] => D-Glucose [extracellular] + Sodium [extracellular]
   Genes: Slc5a10
   MetaNetX MNXR100240

2788. Glucose transport via sodium symport
   D-Glucose [extracellular] + Sodium [extracellular] => D-Glucose [cytoplasm] + Sodium [cytoplasm]
   Genes: Slc5a2
   MetaNetX MNXR100240

2789. Glucose transport via sodium symport (reversible)
   D-Glucose [cytoplasm] + Sodium [cytoplasm] => D-Glucose [extracellular] + Sodium [extracellular]
   Genes: Slc5a12
   MetaNetX MNXR100240

2790. Glucose transport via sodium symport
   D-Glucose [extracellular] + Sodium [extracellular] => D-Glucose [cytoplasm] + Sodium [cytoplasm]
   Genes: Slc5a10
   MetaNetX MNXR100240

2791. Glucose transport via sodium symport (reversible)
   D-Glucose [cytoplasm] + Sodium [cytoplasm] => D-Glucose [extracellular] + Sodium [extracellular]
   Genes: Slc5a9
   MetaNetX MNXR100240

2792. Glucose transport via sodium symport
   D-Glucose [extracellular] + Sodium [extracellular] => D-Glucose [cytoplasm] + Sodium [cytoplasm]
   Genes: Slc5a12
   MetaNetX MNXR100240

2793. Glucose transport via sodium symport
   D-Glucose [extracellular] + Sodium [extracellular] => D-Glucose [cytoplasm] + Sodium [cytoplasm]
   Genes: Slc5a9
   MetaNetX MNXR100240

2794. Transport (ATP-Dependent) into Extracellular Space
   ATP [cytoplasm] + Gamma-L-Glutamyl-L-Cysteine [cytoplasm] + H2O [cytoplasm] => ADP [cytoplasm] + Gamma-L-Glutamyl-L-Cysteine [extracellular] + H+ [cytoplasm] + Orthophosphate [cytoplasm]

2795. Transport of Glutaconate, Extracellular
   Glutaconate [cytoplasm] => Glutaconate [extracellular]

2796. Glyoxylate transport
   Glyoxylate [cytoplasm] => Glyoxylate [extracellular]
   Rhea 29723, 29724; MetaNetX MNXR100306

2797. Glycine cleavage system  mitochondrial, EC 1.4.4.2, 1.8.1.4, 2.1.2.10
   CO2 + 5,10-Methylenetetrahydrofolate + NADH + Ammonium => Glycine + NAD+ + 5,6,7,8-Tetrahydrofolate  (mitochondrion)
   Genes: Amt
   Rhea 27758, 27759; KEGG R01221; MetaNetX MNXR100330

2798. L-glycerate export
   (S)-Glycerate [cytoplasm] => (S)-Glycerate [extracellular]
   MetaNetX MNXR100342

2799. Transport of Glycyl-glycine by the apical PEPT1 amino acid transporters across the brush border cells of the enterocytes of the intestine and renal cells
   Glycyl-Glycine [extracellular] => Glycyl-Glycine [cytoplasm]
   Genes: Slc15a1
   MetaNetX MNXR100346

2800. Transport of Glycylleucine by the apical PEPT1 amino acid transporters across the brush border cells of the enterocytes of the intestine and renal cells
   Glycylleucine [extracellular] + H+ [extracellular] => Glycylleucine [cytoplasm] + H+ [cytoplasm]
   Genes: Slc15a1
   MetaNetX MNXR100350

2801. Transport of Glycylphenylalanine by the apical PEPT1 amino acid transporters across the brush border cells of the enterocytes of the intestine and renal cells
   Glycyl-Phenylalanine [extracellular] + H+ [extracellular] => Glycyl-Phenylalanine [cytoplasm] + H+ [cytoplasm]
   Genes: Slc15a1
   MetaNetX MNXR143146

2802. Transport of Glycylsarcosine by the apical PEPT1 amino acid transporters across the brush border cells of the enterocytes of the intestine, renal cells and brain.
   Glycylsarcosine [extracellular] + H+ [extracellular] => Glycylsarcosine [cytoplasm] + H+ [cytoplasm]
   Genes: Slc15a1
   MetaNetX MNXR100362

2803. Ganglioside Gm1 Endocytosis
   Ganglioside Gm1 [extracellular] => Ganglioside Gm1 [Golgi]

2804. Ganglioside Gm1 Endocytosis
   Ganglioside Gm1 [extracellular] => Ganglioside Gm1 [lysosome]

2805. Ganglioside Gm2 Endocytosis
   N-Acetyl-Beta-D-Galactosaminyl-(1->4)-[Alpha-N-Acetylneuraminosyl-(2->3)]-Beta-D-Galactosyl-Beta-D-Glucosyl-(1<->1)-Ceramide Anion [extracellular] => N-Acetyl-Beta-D-Galactosaminyl-(1->4)-[Alpha-N-Acetylneuraminosyl-(2->3)]-Beta-D-Galactosyl-Beta-D-Glucosyl-(1<->1)-Ceramide Anion [Golgi]

2806. Ganglioside Gm2 Endocytosis
   N-Acetyl-Beta-D-Galactosaminyl-(1->4)-[Alpha-N-Acetylneuraminosyl-(2->3)]-Beta-D-Galactosyl-Beta-D-Glucosyl-(1<->1)-Ceramide Anion [extracellular] => N-Acetyl-Beta-D-Galactosaminyl-(1->4)-[Alpha-N-Acetylneuraminosyl-(2->3)]-Beta-D-Galactosyl-Beta-D-Glucosyl-(1<->1)-Ceramide Anion [lysosome]

2807. Oxidized glutathione irreversible active transport (rbc)
   ATP [cytoplasm] + Glutathione Disulfide (Oxidized Glutathione) [cytoplasm] + H2O [cytoplasm] => ADP [cytoplasm] + Glutathione Disulfide (Oxidized Glutathione) [extracellular] + H+ [cytoplasm] + Orthophosphate [cytoplasm]
   MetaNetX MNXR100444

2808. Hydrogen peroxide transport via diffusion
   Hydrogen Peroxide [extracellular] => Hydrogen Peroxide [cytoplasm]
   MetaNetX MNXR98640

2809. Hydrogen peroxide transport via diffusion (reversible)
   Hydrogen Peroxide [cytoplasm] => Hydrogen Peroxide [extracellular]
   MetaNetX MNXR98640

2810. H2O transport via diffusion
   H2O [extracellular] => H2O [cytoplasm]
   Genes: Aqp1
   Rhea 29667, 29668; MetaNetX MNXR98641

2811. H2O transport via diffusion
   H2O [extracellular] => H2O [cytoplasm]
   Genes: Aqp4
   Rhea 29667, 29668; MetaNetX MNXR98641

2812. H2O transport via diffusion
   H2O [extracellular] => H2O [cytoplasm]
   Genes: Mip
   Rhea 29667, 29668; MetaNetX MNXR98641

2813. H2O transport via diffusion
   H2O [extracellular] => H2O [cytoplasm]
   Genes: Aqp2
   Rhea 29667, 29668; MetaNetX MNXR98641

2814. H2O transport via diffusion
   H2O [extracellular] => H2O [cytoplasm]
   Genes: Aqp5
   Rhea 29667, 29668; MetaNetX MNXR98641

2815. H2O transport via diffusion
   H2O [extracellular] => H2O [cytoplasm]
   Genes: Aqp8
   Rhea 29667, 29668; MetaNetX MNXR98641

2816. H2O transport via diffusion (reversible)
   H2O [cytoplasm] => H2O [extracellular]
   Genes: Aqp1
   Rhea 29667, 29668; MetaNetX MNXR98641

2817. H2O transport via diffusion (reversible)
   H2O [cytoplasm] => H2O [extracellular]
   Genes: Aqp4
   Rhea 29667, 29668; MetaNetX MNXR98641

2818. H2O transport via diffusion (reversible)
   H2O [cytoplasm] => H2O [extracellular]
   Genes: Mip
   Rhea 29667, 29668; MetaNetX MNXR98641

2819. H2O transport via diffusion (reversible)
   H2O [cytoplasm] => H2O [extracellular]
   Genes: Aqp2
   Rhea 29667, 29668; MetaNetX MNXR98641

2820. H2O transport via diffusion (reversible)
   H2O [cytoplasm] => H2O [extracellular]
   Genes: Aqp5
   Rhea 29667, 29668; MetaNetX MNXR98641

2821. H2O transport via diffusion (reversible)
   H2O [cytoplasm] => H2O [extracellular]
   Genes: Aqp8
   Rhea 29667, 29668; MetaNetX MNXR98641

2822. Transport of Cholesterol-Ester-Palm, Extracellular Space, within Lipoproteins
   Cholest-5-En-3Beta-Yl Hexadecanoate [cytoplasm] => Cholest-5-En-3Beta-Yl Hexadecanoate [extracellular]

2823. Transport of 7, 10, 13-Hexadecatrienoic Acid into Extracellular Space
   ATP [cytoplasm] + H2O [cytoplasm] + (Z,Z,Z)-7,10,13-Hexadecatrienoic Acid [cytoplasm] => ADP [cytoplasm] + H+ [cytoplasm] + (Z,Z,Z)-7,10,13-Hexadecatrienoic Acid [extracellular] + Orthophosphate [cytoplasm]

2824. Transport of Hexanoyl-Glycine
   Hexanoyl-Glycine [cytoplasm] => Hexanoyl-Glycine [extracellular]

2825. Lipoprotein Lipase
   1,2-Diacylglycerol-VLDL-Pool + H2O => 1-Acylglycerol-VLDL-Pool + Fatty-Acid-VLDL-Pool  (extracellular)
   Genes: Lpl

2826. HMR 0317
   ATP [cytoplasm] + Docosanoic Acid [cytoplasm] + H2O [cytoplasm] => ADP [cytoplasm] + Docosanoic Acid [extracellular] + H+ [cytoplasm] + Orthophosphate [cytoplasm]
   Genes: Abca1

2827. HMR 1897
   ATP [endoplasmic_reticulum] + Mono(Glucosyluronic Acid)Bilirubin [endoplasmic_reticulum] + H2O [endoplasmic_reticulum] => ADP [endoplasmic_reticulum] + Mono(Glucosyluronic Acid)Bilirubin [extracellular] + H+ [endoplasmic_reticulum] + Orthophosphate [endoplasmic_reticulum]
   Genes: Abcc2

2828. HMR 1897
   ATP [endoplasmic_reticulum] + Mono(Glucosyluronic Acid)Bilirubin [endoplasmic_reticulum] + H2O [endoplasmic_reticulum] => ADP [endoplasmic_reticulum] + Mono(Glucosyluronic Acid)Bilirubin [extracellular] + H+ [endoplasmic_reticulum] + Orthophosphate [endoplasmic_reticulum]
   Genes: Abcc1

Subsystem: Transport, extracellular